Pathway: Biosynthesis of cofactors - Intrasporangium calvum (part 2 of 2)
KEGG pathway ica01240
Organism: Intrasporangium calvum (Prokaryotes > Bacteria > Actinomycetota > Intrasporangium)
Genes are placed on KEGG's reference pathway by orthology. The organism may not use every step.
Only part of this genome's gene assignments is listed here.

## De novo pyrimidine biosynthesis, glutamine (+ PRPP) => UMP (module M00051, partly present)
(6) Orotidine 5'-phosphate => UMP. Orotidine 5'-phosphate <=> UMP + CO2 (R00965, EC 4.1.1.23). Catalysed by orotidine-5'-phosphate decarboxylase: Intca_1607.

## Menaquinone biosynthesis, chorismate (+ polyprenyl-PP) => menaquinol (module M00116, partly present)
(1) Chorismate <=> Isochorismate (R01717, EC 5.4.4.2). Catalysed by menaquinone-specific isochorismate synthase: Intca_0683.
(2) Isochorismate => 2-Succinyl-5-enolpyruvyl-6-hydroxy-3-cyclohexene-1-carboxylate. Isochorismate + 2-Oxoglutarate <=> 2-Succinyl-5-enolpyruvyl-6-hydroxy-3-cyclohexene-1-carboxylate + CO2 (R08165, EC 2.2.1.9). Catalysed by 2-succinyl-5-enolpyruvyl-6-hydroxy-3-cyclohexene-1-carboxylate synthase: Intca_0682.
(3) 2-Succinyl-5-enolpyruvyl-6-hydroxy-3-cyclohexene-1-carboxylate => (1R,6R)-6-Hydroxy-2-succinylcyclohexa-2,4-diene-1-carboxylate. Reaction R08166.
(4) (1R,6R)-6-Hydroxy-2-succinylcyclohexa-2,4-diene-1-carboxylate => 2-Succinylbenzoate. 2-Succinylbenzoate + H2O <=> (1R,6R)-6-Hydroxy-2-succinylcyclohexa-2,4-diene-1-carboxylate (R04031, EC 4.2.1.113). Catalysed by o-succinylbenzoate synthase: Intca_0680.
(5) 2-Succinylbenzoate => 2-Succinylbenzoyl-CoA. ATP + 2-Succinylbenzoate + CoA <=> AMP + Diphosphate + 2-Succinylbenzoyl-CoA (R04030, EC 6.2.1.26). Catalysed by o-succinylbenzoate---CoA ligase: Intca_0672.
(6) 2-Succinylbenzoyl-CoA => 1,4-Dihydroxy-2-naphthoyl-CoA. 2-Succinylbenzoyl-CoA <=> 1,4-Dihydroxy-2-naphthoyl-CoA + H2O (R07263, EC 4.1.3.36). Catalysed by naphthoate synthase: Intca_0676.
(7) 1,4-Dihydroxy-2-naphthoyl-CoA => 1,4-Dihydroxy-2-naphthoate. Reaction R07262.
(8) 1,4-Dihydroxy-2-naphthoate + all-trans-Polyprenyl diphosphate => Demethylmenaquinol. all-trans-Polyprenyl diphosphate + 1,4-Dihydroxy-2-naphthoate <=> Demethylmenaquinol + Diphosphate + CO2 (R10757, EC 2.5.1.74). Catalysed by 1,4-dihydroxy-2-naphthoate polyprenyltransferase: Intca_0670.
(9) Demethylmenaquinol => Menaquinol. Demethylmenaquinol + S-Adenosyl-L-methionine <=> Menaquinol + S-Adenosyl-L-homocysteine (R09736, EC 2.1.1.163). Catalysed by demethylmenaquinone methyltransferase / 2-methoxy-6-polyprenyl-1,4-benzoquinol methylase: 2-octaprenyl-6-methoxy-1 (Intca_0684).

## Thiamine biosynthesis, prokaryotes, AIR (+ DXP/glycine) => TMP/TPP (module M00895, partly present)
(1) Sulfur-carrier protein => Adenylyl-[sulfur-carrier protein]. Reaction R07459.
(2) Adenylyl-[sulfur-carrier protein] => Thiocarboxy-[sulfur-carrier protein]. Reaction R07461.
(3) New starting compound: Glycine => Iminoglycine. Glycine + Oxygen <=> Iminoglycine + Hydrogen peroxide (R07463, EC 1.4.3.19). Catalysed by glycine oxidase: Intca_1403.
(4) 1-Deoxy-D-xylulose 5-phosphate + Iminoglycine + Thiocarboxy-[sulfur-carrier protein] => 2-[(2R,5Z)-2-Carboxy-4-methylthiazol-5(2H)-ylidene]ethyl phosphate. 1-Deoxy-D-xylulose 5-phosphate + Iminoglycine + Thiocarboxy-[sulfur-carrier protein] <=> 2-[(2R,5Z)-2-Carboxy-4-methylthiazol-5(2H)-ylidene]ethyl phosphate + Sulfur-carrier protein + 2 H2O (R10247, EC 2.8.1.10). Catalysed by thiazole synthase: Intca_1401.
(5) 2-[(2R,5Z)-2-Carboxy-4-methylthiazol-5(2H)-ylidene]ethyl phosphate => 2-(2-Carboxy-4-methylthiazol-5-yl)ethyl phosphate. Reaction R09977.
(6) New starting compound: Aminoimidazole ribotide => 4-Amino-2-methyl-5-(phosphooxymethyl)pyrimidine. Aminoimidazole ribotide + S-Adenosyl-L-methionine <=> 4-Amino-2-methyl-5-(phosphooxymethyl)pyrimidine + 5'-Deoxyadenosine + L-Methionine + Formate + CO (R03472, EC 4.1.99.17). Catalysed by phosphomethylpyrimidine synthase: Intca_1398.
(7) 4-Amino-2-methyl-5-(phosphooxymethyl)pyrimidine => 4-Amino-5-hydroxymethyl-2-methylpyrimidine diphosphate. ATP + 4-Amino-2-methyl-5-(phosphooxymethyl)pyrimidine <=> ADP + 4-Amino-5-hydroxymethyl-2-methylpyrimidine diphosphate (R04509, EC 2.7.4.7). Catalysed by hydroxymethylpyrimidine/phosphomethylpyrimidine kinase: hydroxymethylpyrimidine (Intca_1399).
(8) 4-Amino-5-hydroxymethyl-2-methylpyrimidine diphosphate + 2-(2-Carboxy-4-methylthiazol-5-yl)ethyl phosphate => Thiamin monophosphate. 4-Amino-5-hydroxymethyl-2-methylpyrimidine diphosphate + 2-(2-Carboxy-4-methylthiazol-5-yl)ethyl phosphate <=> Thiamin monophosphate + Diphosphate + CO2 (R10712, EC 2.5.1.3). Catalysed by thiamine-phosphate pyrophosphorylase: Intca_1400, Intca_1404.
(9) Thiamin monophosphate => Thiamin diphosphate. ATP + Thiamin monophosphate <=> ADP + Thiamin diphosphate (R00617, EC 2.7.4.16). Catalysed by thiamine-monophosphate kinase: Intca_2320.

## F420 biosynthesis, archaea (module M00378, partly present)
(1) 5-Amino-6-(1-D-ribitylamino)uracil => 5-Amino-5-(4-hydroxybenzyl)-6-(D-ribitylimino)-5,6-dihydrouracil. Reaction R12161.
(2) 5-Amino-5-(4-hydroxybenzyl)-6-(D-ribitylimino)-5,6-dihydrouracil => 7,8-Didemethyl-8-hydroxy-5-deazariboflavin. Reaction R12162.
(3) New starting compound: (2S)-2-Phospholactate => (2S)-Lactyl-2-diphospho-5'-guanosine. (2S)-2-Phospholactate + GTP <=> (2S)-Lactyl-2-diphospho-5'-guanosine + Diphosphate (R09397, EC 2.7.7.68). Catalysed by 2-phospho-L-lactate/phosphoenolpyruvate guanylyltransferase: Intca_2327.
(4) (2S)-Lactyl-2-diphospho-5'-guanosine + 7,8-Didemethyl-8-hydroxy-5-deazariboflavin => Coenzyme F420-0. 7,8-Didemethyl-8-hydroxy-5-deazariboflavin + (2S)-Lactyl-2-diphospho-5'-guanosine <=> Coenzyme F420-0 + GMP (R09398, EC 2.7.8.28). Catalysed by LPPG:FO 2-phospho-L-lactate transferase: Intca_2520.
(5) Coenzyme F420-0 => Coenzyme F420-1. Coenzyme F420-0 + GTP + L-Glutamate <=> Coenzyme F420-1 + GDP + Orthophosphate (R09399, EC 6.3.2.31). Catalysed by coenzyme F420-0:L-glutamate ligase / coenzyme F420-1:gamma-L-glutamate ligase: Intca_2521.
(6) Coenzyme F420-1 => Coenzyme F420. Coenzyme F420-1 + GTP + L-Glutamate <=> Coenzyme F420 + GDP + Orthophosphate (R09400, EC 6.3.2.34). Catalysed by coenzyme F420-0:L-glutamate ligase / coenzyme F420-1:gamma-L-glutamate ligase: Intca_2521.

## Biotin biosynthesis, pimeloyl-ACP/CoA => biotin (module M00123, partly present)
(1) Pimeloyl-[acyl-carrier protein] => 8-Amino-7-oxononanoate. Pimeloyl-[acyl-carrier protein] + L-Alanine <=> 8-Amino-7-oxononanoate + Acyl-carrier protein + CO2 (R10124, EC 2.3.1.47). Catalysed by 8-amino-7-oxononanoate synthase: Intca_2346.
(2) New starting compound: Pimeloyl-CoA => 8-Amino-7-oxononanoate. Pimeloyl-CoA + L-Alanine <=> 8-Amino-7-oxononanoate + CoA + CO2 (R03210, EC 2.3.1.47). Catalysed by 8-amino-7-oxononanoate synthase: Intca_2346.
(3) 8-Amino-7-oxononanoate => 7,8-Diaminononanoate. S-Adenosyl-L-methionine + 8-Amino-7-oxononanoate <=> S-Adenosyl-4-methylthio-2-oxobutanoate + 7,8-Diaminononanoate (R03231, EC 2.6.1.62). Catalysed by adenosylmethionine---8-amino-7-oxononanoate aminotransferase: Intca_2345.
(4) 7,8-Diaminononanoate => Dethiobiotin. Reaction R03182.
(5) Dethiobiotin => Biotin. Dethiobiotin + Sulfur donor + 2 S-Adenosyl-L-methionine + 2 e- + 2 H+ <=> Biotin + 2 L-Methionine + 2 5'-Deoxyadenosine (R01078, EC 2.8.1.6). Catalysed by biotin synthase: Intca_2344.

## Molybdenum cofactor biosynthesis, GTP => molybdenum cofactor (module M00880, partly present)
(1) GTP => (8S)-3',8-Cyclo-7,8-dihydroguanosine 5'-triphosphate. GTP + S-Adenosyl-L-methionine + Reduced acceptor <=> (8S)-3',8-Cyclo-7,8-dihydroguanosine 5'-triphosphate + 5'-Deoxyadenosine + L-Methionine + Acceptor (R09394, EC 4.1.99.22). Catalysed by GTP 3',8-cyclase: Intca_1719.
(2) (8S)-3',8-Cyclo-7,8-dihydroguanosine 5'-triphosphate => Precursor Z. (8S)-3',8-Cyclo-7,8-dihydroguanosine 5'-triphosphate + H2O <=> Precursor Z + Diphosphate (R11372, EC 4.6.1.17). Catalysed by cyclic pyranopterin monophosphate synthase: Intca_0892.
(3) Precursor Z => Molybdopterin. Precursor Z + 2 Thiocarboxy-[sulfur-carrier protein] <=> Molybdopterin + 2 Sulfur-carrier protein (R09395, EC 2.8.1.12). Catalysed by molybdopterin synthase catalytic subunit: Intca_2542.
(4) Molybdopterin => Adenylated molybdopterin. Reaction R09726.
(5) Adenylated molybdopterin => Molybdoenzyme molybdenum cofactor. Adenylated molybdopterin + Molybdate <=> Molybdoenzyme molybdenum cofactor + AMP + H2O (R09735, EC 2.10.1.1). Catalysed by molybdopterin molybdotransferase: Intca_0123.

## Further reactions
Cobalt-sirohydrochlorin => Cobalt-factor III. Cobalt-sirohydrochlorin + S-Adenosyl-L-methionine <=> Cobalt-factor III + S-Adenosyl-L-homocysteine (R05808, EC 2.1.1.151). Catalysed by precorrin-2 C20-methyltransferase / precorrin-3B C17-methyltransferase: precorrin-3.
Cobalt-precorrin 4 => Cobalt-precorrin 5A. Cobalt-precorrin 4 + S-Adenosyl-L-methionine <=> Cobalt-precorrin 5A + S-Adenosyl-L-homocysteine (R05810, EC 2.1.1.271). Catalysed by precorrin-4/cobalt-precorrin-4 C11-methyltransferase: Intca_0807.
Cobalt-precorrin 6 => Cobalt-dihydro-precorrin 6. Cobalt-precorrin 6 + NADH + H+ <=> Cobalt-dihydro-precorrin 6 + NAD+ (R05812, EC 1.3.1.106). Catalysed by precorrin-6A/cobalt-precorrin-6A reductase: Intca_0801.
Cobalt-dihydro-precorrin 6 => Cobalt-precorrin 7. Cobalt-dihydro-precorrin 6 + S-Adenosyl-L-methionine <=> Cobalt-precorrin 7 + S-Adenosyl-L-homocysteine + CO2 (R07774, EC 2.1.1.196). Catalysed by precorrin-6B C5,15-methyltransferase / cobalt-precorrin-6B C5,C15-methyltransferase: Intca_0806.
Cobalt-precorrin 7 => Cobalt-precorrin 8. Cobalt-precorrin 7 + S-Adenosyl-L-methionine <=> Cobalt-precorrin 8 + S-Adenosyl-L-homocysteine (R07775, EC 2.1.1.289). Catalysed by precorrin-6B C5,15-methyltransferase / cobalt-precorrin-6B C5,C15-methyltransferase: Intca_0806.
Cobalt-precorrin 8 <=> Cobyrinate (R05814, EC 5.4.99.60). Catalysed by precorrin-8X/cobalt-precorrin-8 methylmutase: Intca_0774.
Cobyrinate => Cob(II)yrinate a,c diamide. Cobyrinate + 2 L-Glutamine + 2 ATP + 2 H2O <=> Cob(II)yrinate a,c diamide + 2 L-Glutamate + 2 ADP + 2 Orthophosphate (R05815, EC 6.3.5.11). Catalysed by cobyrinic acid a,c-diamide synthase: hydrogenobyrinic.
Malonyl-[acp] methyl ester => 3-Ketoglutaryl-[acp] methyl ester. Malonyl-[acp] methyl ester + Malonyl-[acyl-carrier protein] <=> 3-Ketoglutaryl-[acp] methyl ester + CO2 + Acyl-carrier protein (R10115, EC 2.3.1.179). Catalysed by 3-oxoacyl-[acyl-carrier-protein] synthase II: Intca_2065.
3-Ketoglutaryl-[acp] methyl ester => 3-Hydroxyglutaryl-[acp] methyl ester. 3-Ketoglutaryl-[acp] methyl ester + NADPH + H+ <=> 3-Hydroxyglutaryl-[acp] methyl ester + NADP+ (R10116, EC 1.1.1.100). Catalysed by 3-oxoacyl-[acyl-carrier protein] reductase: Intca_1722, Intca_1889, Intca_2264, Intca_3212.
Glutaryl-[acp] methyl ester => 3-Ketopimeloyl-[acp] methyl ester. Glutaryl-[acp] methyl ester + Malonyl-[acyl-carrier protein] <=> 3-Ketopimeloyl-[acp] methyl ester + CO2 + Acyl-carrier protein (R10119, EC 2.3.1.179). Catalysed by 3-oxoacyl-[acyl-carrier-protein] synthase II: Intca_2065.
3-Ketopimeloyl-[acp] methyl ester => 3-Hydroxypimeloyl-[acp] methyl ester. 3-Ketopimeloyl-[acp] methyl ester + NADPH + H+ <=> 3-Hydroxypimeloyl-[acp] methyl ester + NADP+ (R10120, EC 1.1.1.100). Catalysed by 3-oxoacyl-[acyl-carrier protein] reductase: Intca_1722, Intca_1889, Intca_2264, Intca_3212.
2-Methoxy-6-all-trans-polyprenyl-1,4-benzoquinol => 5-Methoxy-2-methyl-3-(all-trans-polyprenyl)benzene-1,4-diol. S-Adenosyl-L-methionine + 2-Methoxy-6-all-trans-polyprenyl-1,4-benzoquinol <=> S-Adenosyl-L-homocysteine + 5-Methoxy-2-methyl-3-(all-trans-polyprenyl)benzene-1,4-diol (R09737, EC 2.1.1.201). Catalysed by demethylmenaquinone methyltransferase / 2-methoxy-6-polyprenyl-1,4-benzoquinol methylase: 2-octaprenyl-6-methoxy-1.
D-Fructose 6-phosphate => D-Mannose 6-phosphate. D-Mannose 6-phosphate <=> D-Fructose 6-phosphate (R00772, EC 5.3.1.8). Catalysed by mannose-6-phosphate isomerase: Intca_2936.
7,8-Dihydroneopterin => 6-(Hydroxymethyl)-7,8-dihydropterin. 7,8-Dihydroneopterin <=> Glycolaldehyde + 6-(Hydroxymethyl)-7,8-dihydropterin (R03504, EC 4.1.2.25). Catalysed by dihydroneopterin aldolase / 2-amino-4-hydroxy-6-hydroxymethyldihydropteridine diphosphokinase: Intca_0603.
6-(Hydroxymethyl)-7,8-dihydropterin => Dihydropteroate. 6-(Hydroxymethyl)-7,8-dihydropterin + 4-Aminobenzoate <=> Dihydropteroate + H2O (R03066, EC 2.5.1.15). Catalysed by dihydropteroate synthase: Intca_0305, Intca_0602.
6-Hydroxymethyl-7,8-dihydropterin diphosphate => Dihydropteroate. 6-Hydroxymethyl-7,8-dihydropterin diphosphate + 4-Aminobenzoate <=> Diphosphate + Dihydropteroate (R03067, EC 2.5.1.15). Catalysed by dihydropteroate synthase: Intca_0305, Intca_0602.
Dihydropteroate => Dihydrofolate. ATP + Dihydropteroate + L-Glutamate <=> ADP + Orthophosphate + Dihydrofolate (R02237, EC 6.3.2.12, 6.3.2.17). Catalysed by dihydrofolate synthase / folylpolyglutamate synthase: Intca_2212.
Dihydrofolate <=> Tetrahydrofolate. Tetrahydrofolate + NAD+ <=> Dihydrofolate + NADH + H+ (R00936, EC 1.5.1.3). Catalysed by dihydrofolate reductase: Intca_2184.
Dihydrofolate <=> Tetrahydrofolate. Tetrahydrofolate + NADP+ <=> Dihydrofolate + NADPH + H+ (R00939, EC 1.5.1.3). Catalysed by dihydrofolate reductase: Intca_2184.
D-Glucose 1-phosphate => UDP-glucose. UTP + D-Glucose 1-phosphate <=> Diphosphate + UDP-glucose (R00289, EC 2.7.7.9). Catalysed by UTP--glucose-1-phosphate uridylyltransferase: Intca_0891.
UDP-glucose => UDP-glucuronate. UDP-glucose + H2O + 2 NAD+ <=> UDP-glucuronate + 2 NADH + 2 H+ (R00286, EC 1.1.1.22). Catalysed by UDPglucose 6-dehydrogenase: Intca_1205.
2-Oxo-3-hydroxy-4-phosphobutanoate <=> O-Phospho-4-hydroxy-L-threonine. O-Phospho-4-hydroxy-L-threonine + 2-Oxoglutarate <=> 2-Oxo-3-hydroxy-4-phosphobutanoate + L-Glutamate (R05085, EC 2.6.1.52). Catalysed by phosphoserine aminotransferase: Intca_0746.
Pyridoxine phosphate => Pyridoxal phosphate. Pyridoxine phosphate + Oxygen <=> Hydrogen peroxide + Pyridoxal phosphate (R00278, EC 1.4.3.5). Catalysed by pyridoxamine 5'-phosphate oxidase: Intca_0753.
(2R)-O-Phospho-3-sulfolactate => (2R)-3-Sulfolactate. (2R)-O-Phospho-3-sulfolactate + H2O <=> (2R)-3-Sulfolactate + Orthophosphate (R05789, EC 3.1.3.71). Catalysed by 2-phosphosulfolactate phosphatase: Intca_3311.
3-Aminopropanal => beta-Alanine. 3-Aminopropanal + NAD+ + H2O <=> beta-Alanine + NADH + H+ (R00904, EC 1.2.1.3). Catalysed by aldehyde dehydrogenase (NAD+): Intca_1221, Intca_2146.
Fe-coproporphyrin III => Heme. Fe-coproporphyrin III + 2 S-Adenosyl-L-methionine <=> Heme + 2 CO2 + 2 5'-Deoxyadenosine + 2 L-Methionine (R12002, EC 1.3.98.6). Catalysed by AdoMet-dependent heme synthase: Intca_2261, Intca_2834.
gamma-L-Glutamyl-L-cysteine => Glutathione. ATP + gamma-L-Glutamyl-L-cysteine + Glycine <=> ADP + Orthophosphate + Glutathione (R00497, EC 6.3.2.3). Catalysed by glutathione synthase: Intca_3215.
D-Ribose 5-phosphate + D-Glyceraldehyde 3-phosphate + L-Glutamine => Pyridoxal phosphate. D-Ribose 5-phosphate + D-Glyceraldehyde 3-phosphate + L-Glutamine <=> Pyridoxal phosphate + L-Glutamate + 3 H2O + Orthophosphate (R10089, EC 4.3.3.6). Catalysed by pyridoxal 5'-phosphate synthase pdxS subunit: Intca_1862; pyridoxal 5'-phosphate synthase pdxT subunit: Intca_1859.
Chorismate => 4-Amino-4-deoxychorismate. Chorismate + L-Glutamine <=> 4-Amino-4-deoxychorismate + L-Glutamate (R01716, EC 2.6.1.85). Catalysed by para-aminobenzoate synthetase component II: Intca_0061; para-aminobenzoate synthetase component I: Intca_1896.
4-Amino-4-deoxychorismate => 4-Aminobenzoate. 4-Amino-4-deoxychorismate <=> 4-Aminobenzoate + Pyruvate (R05553, EC 4.1.3.38). Catalysed by 4-amino-4-deoxychorismate lyase: Intca_3049.
Phylloquinone => Phylloquinol. Phylloquinone + NADH + H+ <=> Phylloquinol + NAD+ (R03816, EC 1.6.5.2). Catalysed by NAD(P)H dehydrogenase (quinone): Intca_0971.
Heme => Heme O. Heme + H2O + trans,trans-Farnesyl diphosphate <=> Heme O + Diphosphate (R07411, EC 2.5.1.141). Catalysed by heme o synthase: Intca_1695.
Heme O => Heme A. Heme O + H2O + 2 Acceptor <=> Heme A + 2 Reduced acceptor (R07412, EC 1.17.99.9). Catalysed by heme a synthase: Intca_1697, Intca_2981.
GTP => 7,8-Dihydroneopterin 3'-triphosphate. GTP + H2O <=> 7,8-Dihydroneopterin 3'-triphosphate + Formate (R00424, EC 3.5.4.16). Catalysed by GTP cyclohydrolase IA: Intca_0601.
4-Methyl-5-(2-phosphooxyethyl)thiazole + 4-Amino-5-hydroxymethyl-2-methylpyrimidine diphosphate => Thiamin monophosphate. 4-Amino-5-hydroxymethyl-2-methylpyrimidine diphosphate + 4-Methyl-5-(2-phosphooxyethyl)thiazole <=> Diphosphate + Thiamin monophosphate (R03223, EC 2.5.1.3). Catalysed by thiamine-phosphate pyrophosphorylase: Intca_1400, Intca_1404.
Menaquinone => Menaquinol. Menaquinone + H+ + NADH <=> Menaquinol + NAD+ (R02964, EC 1.6.5.2). Catalysed by NAD(P)H dehydrogenase (quinone): Intca_0971.
NAD+ => NADP+. ATP + NAD+ <=> ADP + NADP+ (R00104, EC 2.7.1.23). Catalysed by NAD+ kinase: Intca_1567.
Dihydrofolate <=> Folate. Dihydrofolate + NAD+ <=> Folate + NADH + H+ (R02235, EC 1.5.1.3). Catalysed by dihydrofolate reductase: Intca_2184.
Folate => Tetrahydrofolate. Tetrahydrofolate + 2 NAD+ <=> Folate + 2 NADH + 2 H+ (R00937, EC 1.5.1.3). Catalysed by dihydrofolate reductase: Intca_2184.
Tetrahydrofolate <=> THF-L-glutamate. ATP + Tetrahydrofolate + L-Glutamate <=> ADP + Orthophosphate + THF-L-glutamate (R00942, EC 6.3.2.17). Catalysed by dihydrofolate synthase / folylpolyglutamate synthase: Intca_2212.
Folate => Tetrahydrofolate. Tetrahydrofolate + 2 NADP+ <=> Folate + 2 NADPH + 2 H+ (R00940, EC 1.5.1.3). Catalysed by dihydrofolate reductase: Intca_2184.
Dihydrofolate <=> Folate. Dihydrofolate + NADP+ <=> Folate + NADPH + H+ (R02236, EC 1.5.1.3). Catalysed by dihydrofolate reductase: Intca_2184.
4-Amino-5-hydroxymethyl-2-methylpyrimidine => 4-Amino-2-methyl-5-(phosphooxymethyl)pyrimidine. ATP + 4-Amino-5-hydroxymethyl-2-methylpyrimidine <=> ADP + 4-Amino-2-methyl-5-(phosphooxymethyl)pyrimidine (R03471, EC 2.7.1.49). Catalysed by hydroxymethylpyrimidine/phosphomethylpyrimidine kinase: hydroxymethylpyrimidine.
Enzyme N6-(dihydrolipoyl)lysine <=> Enzyme N6-(lipoyl)lysine. Enzyme N6-(dihydrolipoyl)lysine + NAD+ <=> Enzyme N6-(lipoyl)lysine + NADH + H+ (R07618, EC 1.8.1.4). Catalysed by dihydrolipoyl dehydrogenase: Intca_2017, Intca_2203.
Pyridoxal <=> Pyridoxal phosphate. ATP + Pyridoxal <=> ADP + Pyridoxal phosphate (R00174, EC 2.7.1.35). Catalysed by pyridoxine kinase: Intca_0131.
L-Methionine => S-Adenosyl-L-methionine. Orthophosphate + Diphosphate + S-Adenosyl-L-methionine <=> ATP + L-Methionine + H2O (R00177, EC 2.5.1.6). Catalysed by S-adenosylmethionine synthetase: Intca_1612.
Nicotinamide => Nicotinate. Nicotinamide + H2O <=> Nicotinate + Ammonia (R01268, EC 3.5.1.19). Catalysed by nicotinamidase/pyrazinamidase: Intca_1321.
Nicotinate => Nicotinate D-ribonucleotide. Nicotinate D-ribonucleotide + Diphosphate + ADP + Orthophosphate <=> Nicotinate + 5-Phospho-alpha-D-ribose 1-diphosphate + ATP + H2O + H+ (R01724, EC 6.3.4.21). Catalysed by nicotinate phosphoribosyltransferase: Intca_1322.
Cob(I)alamin => Cobamide coenzyme. ATP + Cob(I)alamin <=> Triphosphate + Cobamide coenzyme (R01492, EC 2.5.1.17). Catalysed by cob(I)alamin adenosyltransferase: Intca_2428; cob(I)alamin adenosyltransferase: Intca_0804.
Pyridoxine <=> Pyridoxine phosphate. ATP + Pyridoxine <=> ADP + Pyridoxine phosphate (R01909, EC 2.7.1.35). Catalysed by pyridoxine kinase: Intca_0131.
3-(4-Hydroxyphenyl)pyruvate => Homogentisate. 3-(4-Hydroxyphenyl)pyruvate + Oxygen <=> Homogentisate + CO2 (R02521, EC 1.13.11.27). Catalysed by 4-hydroxyphenylpyruvate dioxygenase: Intca_1313.
L-Cysteine => [Enzyme]-S-sulfanylcysteine. [Enzyme]-cysteine + L-Cysteine <=> [Enzyme]-S-sulfanylcysteine + L-Alanine (R07460, EC 2.8.1.7). Catalysed by cysteine desulfurase: Intca_1990, Intca_2390.
Octanoic acid => [Lipoyl-carrier protein E2]-N6-octanoyl-L-lysine. ATP + Octanoic acid + Lipoyl-carrier protein E2 <=> [Lipoyl-carrier protein E2]-N6-octanoyl-L-lysine + AMP + Diphosphate (R12429, EC 6.3.1.20). Catalysed by lipoate---protein ligase: Intca_1670.
7,8-Dihydrobiopterin => Tetrahydrobiopterin. Tetrahydrobiopterin + NADP+ <=> 7,8-Dihydrobiopterin + NADPH + H+ (R11765, EC 1.5.1.3). Catalysed by dihydrofolate reductase: Intca_2184.
THF-polyglutamate <=> THF-polyglutamate. ATP + THF-polyglutamate(n) + L-Glutamate <=> ADP + Orthophosphate + THF-polyglutamate(n+1) (R04241, EC 6.3.2.17). Catalysed by dihydrofolate synthase / folylpolyglutamate synthase: Intca_2212.

## Modules complete in this genome
Adenine ribonucleotide biosynthesis, IMP => ADP,ATP (M00049)
Pyrimidine ribonucleotide biosynthesis, UMP => UDP/UTP,CDP/CTP (M00052)
C1-unit interconversion, prokaryotes (M00140)
NAD biosynthesis, aspartate => quinolinate => NAD (M00115)
Pantothenate biosynthesis, valine/L-aspartate => pantothenate (M00119)
Coenzyme A biosynthesis, pantothenate => CoA (M00120)
Cobalamin biosynthesis, cobyrinate a,c-diamide => cobalamin (M00122)
Siroheme biosynthesis, glutamyl-tRNA => siroheme (M00846)
Lipoic acid biosynthesis, plants and bacteria, octanoyl-ACP => dihydrolipoyl-E2/H (M00881)
Heme biosynthesis, bacteria, glutamyl-tRNA => coproporphyrin III => heme (M00926)
Pyridoxal phosphate biosynthesis, R5P + glyceraldehyde-3P + glutamine => pyridoxal-P (M00916)
